Rhodosporidium toruloides-GEM_v1.3.0 (SysBioChalmers/MESBcourse): Tryptophan metabolism
Organism: Rhodotorula toruloides NP11
25 reactions and 22 genes.

1. acetyl-CoA C-acetyltransferase, EC 2.3.1.9
   2 acetyl-CoA -> acetoacetyl-CoA + CoA  (cytoplasm)
   Genes: RHTO_02048
   Rhea 21036; KEGG R00238; MetaNetX MNXR95194
   Note: Included by getModelFromHomology

2. acetyl-CoA C-acetyltransferase, EC 2.3.1.9
   2 acetyl-CoA -> acetoacetyl-CoA + CoA  (mitochondrion)
   Genes: RHTO_02048
   Rhea 21036; KEGG R00238; MetaNetX MNXR95194
   Note: Included by getModelFromHomology

3. aldehyde dehydrogenase (acetylaldehyde, NAD), EC 1.2.1.5
   acetaldehyde + H2O + NAD -> acetate + 2 H+ + NADH  (mitochondrion)
   Genes: RHTO_02062 or RHTO_04310 or RHTO_04425 or RHTO_05838
   Rhea 25294; KEGG R00710; MetaNetX MNXR95749
   Note: Included by getModelFromHomology

4. aldehyde dehydrogenase (acetylaldehyde, NADP), EC 1.2.1.5
   acetaldehyde + H2O + NADP(+) -> acetate + 2 H+ + NADPH  (mitochondrion)
   Genes: RHTO_02062 or RHTO_04310 or RHTO_04425 or RHTO_05838
   Rhea 25298; KEGG R00711; MetaNetX MNXR95750
   Note: Included by getModelFromHomology

5. aldehyde dehydrogenase (indole-3-acetaldehyde, NAD), EC 1.2.1.5
   H2O + indol-3-ylacetaldehyde + NAD -> 2 H+ + indole-3-acetate + NADH  (mitochondrion)
   Genes: RHTO_02062 or RHTO_04310 or RHTO_04425 or RHTO_05838
   Rhea 30867; KEGG R02678; MetaNetX MNXR95744
   Note: Included by getModelFromHomology

6. aldehyde dehydrogenase (indole-3-acetaldehyde, NADP), EC 1.2.1.5
   H2O + indol-3-ylacetaldehyde + NADP(+) -> 2 H+ + indole-3-acetate + NADPH  (mitochondrion)
   Genes: RHTO_02062 or RHTO_04310 or RHTO_04425 or RHTO_05838
   MetaNetX MNXR95746
   Note: Included by getModelFromHomology

7. Aminobutyraldehyde dehydrogenase, EC 1.2.1.5
   4-aminobutanal + H2O + NAD -> gamma-aminobutyrate + 2 H+ + NADH  (mitochondrion)
   Genes: RHTO_02062 or RHTO_04310 or RHTO_04425 or RHTO_05838
   Rhea 19105; KEGG R02549; MetaNetX MNXR95191
   Note: Included by getModelFromHomology

8. catalase, EC 1.11.1.6
   2 hydrogen peroxide -> 2 H2O + oxygen  (cytoplasm)
   Genes: RHTO_01370
   Rhea 20309; KEGG R00009; MetaNetX MNXR96455
   Note: Included by getModelFromHomology

9. catalase, EC 1.11.1.6
   2 hydrogen peroxide -> 2 H2O + oxygen  (peroxisome)
   Genes: RHTO_01370 or RHTO_02929
   Rhea 20309; KEGG R00009; MetaNetX MNXR96455
   Note: Included by getModelFromHomology

10. kynureninase, EC 3.7.1.3
   H2O + L-kynurenine -> anthranilate + H+ + L-alanine  (cytoplasm)
   Genes: RHTO_02095
   Rhea 16813; KEGG R00987; MetaNetX MNXR100946
   Note: Included by getModelFromHomology

11. kynurenine aminotransferase, EC 2.6.1.7
   L-kynurenine + pyruvate <-> L-alanine + kynurenic acid  (cytoplasm)
   Genes: RHTO_07353
   MetaNetX MNXR132503
   Note: Included by getModelFromHomology

12. kynurenine 3-monooxygenase, EC 1.14.13.9
   H+ + L-kynurenine + NADPH + oxygen -> 3-hydroxy-L-kynurenine + H2O + NADP(+)  (cytoplasm)
   Genes: RHTO_04218
   Rhea 20545; KEGG R01960; MetaNetX MNXR100947
   Note: Included by getModelFromHomology

13. 3-hydroxy-L-kynurenine hydrolase, EC 3.7.1.3
   3-hydroxy-L-kynurenine + H2O -> 3-hydroxyanthranilate + L-alanine  (cytoplasm)
   Genes: RHTO_02095
   Rhea 25143; KEGG R02668; MetaNetX MNXR100656
   Note: Included by getModelFromHomology

14. 3-hydroxyanthranilate 3,4-dioxygenase, EC 1.13.11.6
   3-hydroxyanthranilate + oxygen -> 2-amino-3-carboxymuconate-6-semialdehyde + H+  (cytoplasm)
   Genes: RHTO_04617
   Rhea 17953; KEGG R02665; MetaNetX MNXR94889;MNXR114913
   Note: Included by getModelFromHomology

15. aldehyde dehydrogenase (acetaldehyde, NADP), EC 1.2.1.4
   acetaldehyde + H2O + NADP(+) -> acetate + 2 H+ + NADPH  (cytoplasm)
   Genes: RHTO_04310 or RHTO_04425 or RHTO_05838
   Rhea 25298; KEGG R00711; MetaNetX MNXR95750
   Note: Included by getModelFromHomology

16. aldehyde dehydrogenase (indole-3-acetaldehyde, NADP), EC 1.2.1.4
   H2O + indol-3-ylacetaldehyde + NADP(+) -> 2 H+ + indole-3-acetate + NADPH  (cytoplasm)
   Genes: RHTO_04310 or RHTO_04425 or RHTO_05838
   MetaNetX MNXR95746
   Note: Included by getModelFromHomology

17. L-tryptophan:oxygen 2,3-oxidoreductase (decyclizing), EC 1.13.11.52
   L-tryptophan + oxygen -> N-formyl-L-kynurenine  (cytoplasm)
   Genes: RHTO_07381
   Rhea 24536; KEGG R00678; MetaNetX MNXR104944;MNXR140843
   Note: Included by getModelFromHomology

18. phytoceramidase, EC 1.14.14.-
   cerotic acid + phytosphingosine -> ceramide-2 (C26)  (endoplasmic reticulum)
   Genes: RHTO_00381
   Rhea 33835; MetaNetX MNXR126694
   Note: Included by getModelFromHomology

19. 2-aminoadipate transaminase, EC 2.6.1.39, 2.6.1.57, 2.6.1.7
   2-oxoadipic acid + L-glutamate <-> 2-oxoglutarate + L-2-aminoadipate  (cytoplasm)
   Genes: RHTO_07353
   Rhea 12601; KEGG R01939; MetaNetX MNXR95160
   Note: Included by getModelFromHomology

20. phenylalanine transaminase, EC 2.6.1.39, 2.6.1.57
   2-oxoglutarate + L-phenylalanine <-> keto-phenylpyruvate + L-glutamate  (cytoplasm)
   Genes: RHTO_00143 or RHTO_07034
   Rhea 25152; MetaNetX MNXR126234
   Note: Identified by MENECO to produce biomass components

21. tyrosine transaminase, EC 2.6.1.39, 2.6.1.57
   3-(4-hydroxyphenyl)pyruvate + L-glutamate <-> 2-oxoglutarate + L-tyrosine  (cytoplasm)
   Genes: RHTO_00143 or RHTO_07034
   Rhea 15093; KEGG R00734; MetaNetX MNXR105000
   Note: Identified by MENECO to produce biomass components

22. tryptophan transaminase, EC 2.6.1.39, 2.6.1.57
   2-oxoglutarate + L-tryptophan -> indole-3-pyruvate + L-glutamate  (cytoplasm)
   Genes: RHTO_00143 or RHTO_07034
   Rhea 14093; KEGG R00684; MetaNetX MNXR104947
   Note: Identified by MENECO to produce biomass components

23. glycine-cleavage complex (lipoamide), EC 1.2.4.2, 1.4.4.2, 1.8.1.4, 2.1.2.10, 2.3.1.61
   dihydrolipoamide + NAD -> H+ + lipoamide + NADH  (mitochondrion)
   Genes: (RHTO_02312 and RHTO_07893 and RHTO_04225) or (RHTO_02312 and RHTO_07893 and RHTO_07860) or (RHTO_02808 and RHTO_01709 and RHTO_07893 and RHTO_06925) or RHTO_07860
   Rhea 33059; KEGG R01698; MetaNetX MNXR100066
   Note: Included by getModelFromHomology

24. oxoglutarate dehydrogenase (lipoamide), EC 1.2.4.2, 1.8.1.4, 2.3.1.61
   2-oxoglutarate + H+ + lipoamide -> CO2 + S(8)-succinyldihydrolipoamide  (mitochondrion)
   Genes: RHTO_02312 and RHTO_07893 and RHTO_07860
   MetaNetX MNXR95657
   Note: Included by getModelFromHomology

25. oxoglutarate dehydrogenase (dihydrolipoamide S-succinyltransferase), EC 1.2.4.2, 1.8.1.4, 2.3.1.61
   CoA + S(8)-succinyldihydrolipoamide -> dihydrolipoamide + succinyl-CoA  (mitochondrion)
   Genes: RHTO_02312 and RHTO_07893 and RHTO_07860
   MetaNetX MNXR95656
   Note: Included by getModelFromHomology